Lysine metabolism in Cutibacterium acnes HL082PA1
Subsystem of AGORA2 Cutibacterium acnes HL082PA1, a genome-scale metabolic model of Cutibacterium acnes HL082PA1, version 2.01. It holds 13 reactions and 15 genes.

1. Lysine biosynthesis AAA pathway 2/AcetylCoA to Lysine
   N2-Acetyl-L-aminoadipyl-delta-phosphate + Nicotinamide adenine dinucleotide phosphate - reduced => N2-Acetyl-L-aminoadipate semialdehyde + Nicotinamide adenine dinucleotide phosphate + hydrogenphosphate  (cytosol)
   Genes: WP_002525975.1 or HMPREF9618_RS09145
   MetaNetX MNXR22677

2. N2-(D-1-carboxylethyl)-L-lysine:NADP+ oxidoreductase (L-lysine-forming)
   Water + Lysopine + Nicotinamide adenine dinucleotide phosphate <=> proton + L-lysine + Nicotinamide adenine dinucleotide phosphate - reduced + Pyruvate  (cytosol)
   Genes: HMPREF9618_RS09150 or WP_002517422.1

3. 4-hydroxy-tetrahydrodipicolinate synthase
   L-Aspartate 4-semialdehyde + Pyruvate <=> 4-hydroxy-tetrahydrodipicolinate + Water + proton  (cytosol)
   Genes: 765120.3.2360.peg

4. 4-hydroxy-tetrahydrodipicolinate reductase
   4-hydroxy-tetrahydrodipicolinate + proton + Nicotinamide adenine dinucleotide - reduced <=> Water + Nicotinamide adenine dinucleotide + 2,3,4,5-Tetrahydrodipicolinate  (cytosol)
   Genes: 765120.3.1076.peg

5. 2,3,4,5-Tetrahydrodipicolinate:NAD+ oxidoreductase
   Nicotinamide adenine dinucleotide + 2,3,4,5-Tetrahydrodipicolinate <=> 2,3-Dihydrodipicolinate + proton + Nicotinamide adenine dinucleotide - reduced  (cytosol)
   Genes: WP_002526095.1

6. dihydrodipicolinate reductase (NADPH), EC 1.3.1.26
   2,3-Dihydrodipicolinate + proton + Nicotinamide adenine dinucleotide phosphate - reduced => Nicotinamide adenine dinucleotide phosphate + 2,3,4,5-Tetrahydrodipicolinate  (cytosol)
   Genes: WP_002526095.1
   MetaNetX MNXR1556

7. tetrahydrodipicolinate succinylase, EC 2.3.1.117
   Water + Succinyl-CoA + 2,3,4,5-Tetrahydrodipicolinate => Coenzyme A + N-Succinyl-2-L-amino-6-oxoheptanedioate  (cytosol)
   Genes: 765120.3.2372.peg
   MetaNetX MNXR5036

8. succinyldiaminopimelate transaminase, EC 2.6.1.17
   2-Oxoglutarate + N-Succinyl-LL-2,6-diaminoheptanedioate <=> L-glutamate + N-Succinyl-2-L-amino-6-oxoheptanedioate  (cytosol)
   Genes: 765120.3.2374_9.peg
   MetaNetX MNXR32377

9. N-acetyl-L,L-diaminopimelate deacetylase, EC 3.5.1.47
   Water + N6-Acetyl-LL-2,6-diaminoheptanedioate <=> LL-2,6-Diaminoheptanedioate + Acetate  (cytosol)
   Genes: 765120.3.1974_17.peg
   MetaNetX MNXR6536

10. diaminopimelate epimerase, EC 5.1.1.7
   LL-2,6-Diaminoheptanedioate <=> meso-2,6-Diaminoheptanedioate  (cytosol)
   Genes: HMPREF9618_RS02180 or WP_002515604.1
   MetaNetX MNXR1432

11. diaminopimelate decarboxylase, EC 4.1.1.20
   meso-2,6-Diaminoheptanedioate + proton => Carbon dioxide + L-lysine  (cytosol)
   Genes: 765120.3.2416_21.peg
   MetaNetX MNXR1430

12. succinyl-diaminopimelate desuccinylase, EC 3.5.1.18
   Water + N-Succinyl-LL-2,6-diaminoheptanedioate => LL-2,6-Diaminoheptanedioate + Succinate  (cytosol)
   Genes: 765120.3.2366.peg
   MetaNetX MNXR4792

13. rxn01421
   2-oxoadipate(2-) + Nicotinamide adenine dinucleotide + Ammonium <=> 2-aminomuconate(2-) + Water + proton + Nicotinamide adenine dinucleotide - reduced  (cytosol)
   Genes: WP_002518098.1

Genes: 765120.3.1076.peg, 765120.3.2360.peg, WP_002525975.1, HMPREF9618_RS09145, HMPREF9618_RS09150, WP_002517422.1, 765120.3.1974_17.peg, 765120.3.2416_21.peg, HMPREF9618_RS02180, WP_002515604.1, WP_002526095.1, 765120.3.2366.peg, 765120.3.2374_9.peg, 765120.3.2372.peg, WP_002518098.1